Pentose and glucuronate interconversions in Coprococcus sp. ART55/1
Subsystem of Path2Models BMID000000142433, a genome-scale metabolic model of Coprococcus sp. ART55/1. It holds 2 reactions and 2 genes.
The model assigns no subsystems; reactions are grouped by the KEGG pathway of their KEGG reaction, so a group may be only a fragment of its pathway. Arrows are two-way because the pipeline did not curate directions.

- D-xylulose 5-phosphate(2-) ⇌ D-ribulose 5-phosphate(2-) in the intracellular. D-Ribulose-5-phosphate 3-epimerase (EC 5.1.3.1), encoded by CCU_24630.
- H2O + UDP-D-glucose(2-) + 2 NAD(+) ⇌ 3 H(+) + 2 NADH(2-) + UDP-alpha-D-glucuronate(3-) in the intracellular. UDP-glucose:NAD+ 6-oxidoreductase (EC 1.1.1.22), encoded by CCU_15170.